One subsystem of filtered-Reactions.tbl (DriesClose/Validation-PaRMMoSaHN), a genome-scale metabolic model of an organism or community that the file does not name: 4 reactions and 5 genes.

- NADP + Ethanol ⇌ H+ + NADPH + Acetaldehyde in the cytosol. Ethanol:NADP+ oxidoreductase (EC 1.1.1.2), encoded by KDHFCO_12640. KEGG R00746; MetaNetX MNXR95726.
- NADP + Glycerol ⇌ H+ + NADPH + D-Glyceraldehyde in the cytosol. Glycerol:NADP+ oxidoreductase (EC 1.1.1.21, 1.1.1.139), encoded by KDHFCO_01455 or KDHFCO_01865 or KDHFCO_06540 or KDHFCO_10675 or KDHFCO_12640. KEGG R01041; MetaNetX MNXR95711.
- NADP + Tryptophol ⇌ H+ + NADPH + Indoleacetaldehyde in the cytosol. indole-3-ethanol:NADP+ oxidoreductase (EC 1.1.1.2), encoded by KDHFCO_12640. KEGG R02680; MetaNetX MNXR107662.
- NADP + 6-Hydroxyhexanoate ⇌ H+ + NADPH + 6-Oxohexanoate in the cytosol. 6-Hydroxyhexanoate:NADP+ oxidoreductase (EC 1.1.1.2), encoded by KDHFCO_12640. KEGG R05231; MetaNetX MNXR109407.

Genes: KDHFCO_12640, KDHFCO_01455, KDHFCO_01865, KDHFCO_06540, KDHFCO_10675

Subsystem: erythritol biosynthesis II